AGORA2 Staphylococcus aureus subsp aureus CIG1770: Inositol phosphate metabolism
Organism: Staphylococcus aureus subsp aureus CIG1770
3 reactions and 1 gene.

- H2O + 1D-myo-inositol 1-phosphate(2-) -> myo-inositol + phosphate in the cytosol. Myo-Inositol 1-Phosphatase (EC 3.1.3.25), encoded by DH46_RS12110.
- H2O + 1D-myo-inositol 3-phosphate(2-) -> myo-inositol + phosphate in the cytosol. Myo-Inositol 3-Phosphatase (EC 3.1.3.25), encoded by DH46_RS12110.
- H2O + 1D-myo-inositol 4-phosphate(2-) -> myo-inositol + phosphate in the cytosol. Myo-Inositol 4-Phosphatase (EC 3.1.3.25), encoded by DH46_RS12110.